Organism: Saccharomyces cerevisiae
Category: Metabolic

Summary:
The biosynthesis of cardiolipin (CL) begins in the endoplasmic reticulum. Glycerone phosphate interacts with an NADPH resulting in the release of NADP and glycerol 3-phosphate. Glycerol 3-phosphate reacts with glycerol-3-phosphate O-acyltransferase resulting in the release of 1-acyl-sn-glycerol 3-phosphate (lysophosphatidic acid or LysoPA). The resulting compound reacts with an acyl-CoA via lysophosphatidate acyltransferase, resulting in the release of a phosphatidic acid (PA or 1,2-diacyl-sn-glycerol 3-phosphate). Phosphatidic acid is transported to the mitochondrial outer membrane. Once in, it gets transported into the mitochondrial inner membrane. The phosphatidic acid reacts with cytidine triphosphate through a phosphatidate cytidyltransferase resulting in the release of a CDP-diacylglycerol (CDP-DG). The resulting compound reacts with a glycerol 3-phosphate through a CDP-diacylglycerol-glycerol-3-phosphate 3-phosphatidyltransferase resulting in the release of cytidine monophosphate and phosphatidylglycerophosphate (PGP). PGP reacts with phosphatidylglycerophosphatase GEP4 resulting in the release of phosphatidylglycerol (PG). PG reacts with a CDP-DG through a cardiolipin synthase resulting in the release of CL and cytidine monophosphate. Cardiolipin remodelling begins with the removal of an acyl chain to form 1-monolysocardiolipin (1-MLCL) via the lipase Cld1p. This is followed by the enzyme Taz1p transferring an acyl chain from a phospholipid (e.g. phosphatidylcholine) to reform cardiolipin.

Proteins:
Glycerol-3-phosphate O-acyltransferase 2 (GPT2, P36148); Glycerol-3-phosphate O-acyltransferase 1 (SCT1, P32784); acyl-CoA:lyso-phospholipid acyltransferase (ALE1, Q08548); Probable 1-acyl-sn-glycerol-3-phosphate acyltransferase (SLC1, P33333); Lipase 4 (TGL4, P36165); Lysophosphatidic acid:oleoyl-CoA acyltransferase 1 (LOA1, Q06508); Lipase 5 (TGL5, Q12043); CDP-diacylglycerol--glycerol-3-phosphate 3-phosphatidyltransferase (PGS1, P25578); Phosphatidate cytidylyltransferase, mitochondrial (TAM41, P53230); Phosphatidylglycerophosphatase GEP4, mitochondrial (GEP4, P38812); Protein UPS1, mitochondrial (UPS1, Q05776); Mitochondrial distribution and morphology protein 34 (MDM34, P53083); Phosphatidate cytidylyltransferase (CDS1, P38221); Mitochondrial distribution and morphology protein 35 (MDM35, O60200); Maintenance of mitochondrial morphology protein 1 (MMM1, P41800); Mitochondrial distribution and morphology protein 10 (MDM10, P18409); Mitochondrial distribution and morphology protein 12 (MDM12, Q92328); Cardiolipin synthase (CMP-forming) (CRD1, Q07560); lipase Cldp1 (CENPK1137D_3078, N1P9W4); transacylase Taz1p (CENPK1137D_1833, N1NWI7)

Metabolites:
(2E)-Hexadecenoyl-CoA; 1-MLCL(0:0/15:0/15:0/18:0); 1-palmitoylglycerol 3-phosphate; 2-MLCL(15:0/15:0/18:0/0:0); CDP-DG(14:0/15:0); CDP-DG(15:0/18:0); CL(14:0/15:0/15:0/18:0); Coenzyme A; Cytidine monophosphate; Cytidine triphosphate; Glycerol 3-phosphate; Glycerone phosphate; Hydrogen Ion; NADP; NADPH; PA(14:0/15:0); PG(14:0/15:0); PGP(14:0/15:0); Palmityl-CoA; Phosphate; Pyrophosphate; Water

Reactions:
1. Hydrogen Ion + Glycerone phosphate + NADPH => NADP + Glycerol 3-phosphate
2. (2E)-Hexadecenoyl-CoA + Glycerol 3-phosphate => Coenzyme A + 1-palmitoylglycerol 3-phosphate; enzyme: Glycerol-3-phosphate O-acyltransferase (GPT2, SCT1)
3. Palmityl-CoA + 1-palmitoylglycerol 3-phosphate => Coenzyme A + PA(14:0/15:0); enzyme: oleoyl-CoA: lysophosphatidate acyltransferase (LOA1, ALE1, TGL4, SLC1, TGL5)
4. Transport: PA(14:0/15:0) [Mitochondrial Outer Membrane] => PA(14:0/15:0) [Inner Membrane]; transporter: Ups1/Mdm35p heterodimer (UPS1, MDM35)
5. Transport: PA(14:0/15:0) [Endoplasmic Reticulum] => PA(14:0/15:0) [Mitochondrial Outer Membrane]; transporter: ERMES COMPLEX (MMM1, MDM12, MDM10, MDM34)
6. Cytidine triphosphate + PA(14:0/15:0) + Hydrogen Ion => CDP-DG(14:0/15:0) + Pyrophosphate; enzyme: Phosphatidate cytidylyltransferase (CDS1, TAM41); EC 2.7.7.41
7. CDP-DG(14:0/15:0) + Glycerol 3-phosphate => Cytidine monophosphate + Hydrogen Ion + PGP(14:0/15:0); enzyme: CDP-diacylglycerol--glycerol-3-phosphate 3-phosphatidyltransferase (PGS1); EC 2.7.8.5
8. Water + PGP(14:0/15:0) => PG(14:0/15:0) + Phosphate; enzyme: Phosphatidylglycerophosphatase GEP4, mitochondrial (GEP4); EC 3.1.3.27
9. PG(14:0/15:0) + CDP-DG(15:0/18:0) => Cytidine monophosphate + Hydrogen Ion + CL(14:0/15:0/15:0/18:0); enzyme: Cardiolipin synthase (CMP-forming) (CRD1); EC 2.7.8.41
10. CL(14:0/15:0/15:0/18:0) => CL(14:0/15:0/15:0/18:0) (the change is not specified)
11. CL(14:0/15:0/15:0/18:0) => 1-MLCL(0:0/15:0/15:0/18:0); enzyme: lipase Cldp1 (CENPK1137D_3078)
12. 1-MLCL(0:0/15:0/15:0/18:0) => 2-MLCL(15:0/15:0/18:0/0:0)
13. 2-MLCL(15:0/15:0/18:0/0:0) => 2-MLCL(15:0/15:0/18:0/0:0) (the change is not specified)
14. 2-MLCL(15:0/15:0/18:0/0:0) => CL(14:0/15:0/15:0/18:0); enzyme: transacylase Taz1p (CENPK1137D_1833)

Pathway: Cardiolipin Biosynthesis CL(14:0/15:0/15:0/18:0) (SMP0007818, PW008676)